folate transformations II in an organism or community that the file does not name
Subsystem of filtered-Reactions.tbl (DriesClose/Validation-PaRMMoSaHN), a genome-scale metabolic model of an organism or community that the file does not name. It holds 13 reactions and 5 genes.

1. 5,10-methylenetetrahydrofolate:NADP+ oxidoreductase, EC 1.5.1.5
   NADP + 5-10-Methylenetetrahydrofolate <-> NADPH + 5-10-Methenyltetrahydrofolate  (cytosol)
   Genes: KDHFCO_08795
   KEGG R01220; MetaNetX MNXR101749

2. 5,10-Methenyltetrahydrofolate 5-hydrolase(decyclizing), EC 3.5.4.9
   H2O + 5-10-Methenyltetrahydrofolate <-> H+ + 10-Formyltetrahydrofolate  (cytosol)
   Genes: KDHFCO_08795
   KEGG R01655; MetaNetX MNXR101748

3. 5,10-Methylenetetrahydrofolate:dUMP C-methyltransferase, EC 2.1.1.45
   5-10-Methylenetetrahydrofolate + dUMP -> Dihydrofolate + dTMP  (cytosol)
   Genes: KDHFCO_05035
   KEGG R02101; MetaNetX MNXR104889

4. TMDSf, EC 2.1.1.45
   5-10-Methylenetetrahydrofolate + dUMP + FMNH2 <-> H+ + FMN + Tetrahydrofolate + dTMP  (cytosol)
   Genes: KDHFCO_05035

5. 5,6,7,8-Tetrahydrofolate:NAD+ oxidoreductase, EC 1.5.1.3, 1.5.1.4
   NAD + Tetrahydrofolate <-> H+ + NADH + Dihydrofolate  (cytosol)
   Genes: KDHFCO_07035
   KEGG R00936; MetaNetX MNXR97402

6. 5,6,7,8-Tetrahydrofolate:NADP+ oxidoreductase, EC 1.5.1.3, 1.5.1.4
   NADP + Tetrahydrofolate <-> H+ + NADPH + Dihydrofolate  (cytosol)
   Genes: KDHFCO_07035
   KEGG R00939; MetaNetX MNXR97401

7. Dihydrofolate:NAD+ oxidoreductase, EC 1.5.1.3, 1.5.1.4
   NAD + Dihydrofolate <-> H+ + NADH + Folate  (cytosol)
   Genes: KDHFCO_07035
   KEGG R02235; MetaNetX MNXR97399

8. Dihydrofolate:NADP+ oxidoreductase, EC 1.5.1.3, 1.5.1.4
   H+ + NADPH + Folate -> NADP + Dihydrofolate  (cytosol)
   Genes: KDHFCO_07035
   KEGG R02236; MetaNetX MNXR97400

9. 5,6,7,8-tetrahydrofolate:NADP+ oxidoreductase, EC 1.5.1.3, 1.5.1.4
   2 H+ + 2 NADPH + Folate -> 2 NADP + Tetrahydrofolate  (cytosol)
   Genes: KDHFCO_07035
   KEGG R00940; MetaNetX MNXR104810

10. Formate:tetrahydrofolate ligase (ADP-forming), EC 6.3.4.3
   ATP + Formate + Tetrahydrofolate -> Phosphate + ADP + 10-Formyltetrahydrofolate  (cytosol)
   Genes: KDHFCO_08270
   KEGG R00943; MetaNetX MNXR99672

11. 5,10-Methylenetetrahydrofolate:glycine hydroxymethyltransferase, EC 2.1.2.1
   H2O + Glycine + 5-10-Methylenetetrahydrofolate <-> L-Serine + Tetrahydrofolate  (cytosol)
   Genes: KDHFCO_02995
   KEGG R00945; MetaNetX MNXR100142

12. 5,10-methylenetetrahydromethanopterin:glycine hydroxymethyltransferase, EC 2.1.2.1
   L-Serine + H4MPT -> H2O + Glycine + 5,10-Methylenetetrahydromethanopterin  (cytosol)
   Genes: KDHFCO_02995 Closed in the default model.

13. 5,6,7,8-Tetrahydrofolate:NAD+ oxidoreductase, EC 1.5.1.3, 1.5.1.4
   2 H+ + 2 NADH + Folate -> 2 NAD + Tetrahydrofolate  (cytosol)
   Genes: KDHFCO_07035
   KEGG R00937; MetaNetX MNXR104809

Genes: KDHFCO_07035, KDHFCO_08270, KDHFCO_02995, KDHFCO_08795, KDHFCO_05035